Pathway: Aminoacyl-tRNA biosynthesis - Canis lupus dingo (dingo)
KEGG pathway clud00970
Organism: Canis lupus dingo (dingo) (Eukaryotes > Animals > Mammals > Carnivora)
The steps and any description are KEGG's general ones. This genome's genes are matched to them by orthology.
Class: Genetic Information Processing > Translation

Reactions
  L-Tyrosine => L-Tyrosyl-tRNA(Tyr). ATP + L-Tyrosine + tRNA(Tyr) <=> AMP + Diphosphate + L-Tyrosyl-tRNA(Tyr) (R02918, EC 6.1.1.1). Catalysed by tyrosyl-tRNA synthetase: YARS1 (112659972), YARS2 (112665599).
  L-Alanine => L-Alanyl-tRNA. ATP + L-Alanine + tRNA(Ala) <=> AMP + Diphosphate + L-Alanyl-tRNA (R03038, EC 6.1.1.7). Catalysed by alanyl-tRNA synthetase: AARS2 (112641662), AARS1 (112646633).
  L-Arginine => L-Arginyl-tRNA(Arg). ATP + L-Arginine + tRNA(Arg) <=> AMP + Diphosphate + L-Arginyl-tRNA(Arg) (R03646, EC 6.1.1.19). Catalysed by arginyl-tRNA synthetase: RARS1 (112651450), RARS2 (112658344).
  L-Asparagine => L-Asparaginyl-tRNA(Asn). ATP + L-Asparagine + tRNA(Asn) <=> AMP + Diphosphate + L-Asparaginyl-tRNA(Asn) (R03648, EC 6.1.1.22). Catalysed by asparaginyl-tRNA synthetase: NARS2 (112642112), NARS1 (112644070).
  L-Asparaginyl-tRNA(Asn) => L-Aspartyl-tRNA(Asn). L-Asparaginyl-tRNA(Asn) + L-Glutamate + Orthophosphate + ADP <=> L-Aspartyl-tRNA(Asn) + L-Glutamine + ATP + H2O (R04212, EC 6.3.5.6). Catalysed by aspartyl-tRNA(Asn)/glutamyl-tRNA(Gln) amidotransferase subunit A: QRSL1 (112658400); aspartyl-tRNA(Asn)/glutamyl-tRNA(Gln) amidotransferase subunit B: GATB (112654686); aspartyl-tRNA(Asn)/glutamyl-tRNA(Gln) amidotransferase subunit C: GATC (112676676).
  L-Cysteine => L-Cysteinyl-tRNA(Cys). ATP + L-Cysteine + tRNA(Cys) <=> AMP + Diphosphate + L-Cysteinyl-tRNA(Cys) (R03650, EC 6.1.1.16). Catalysed by cysteinyl-tRNA synthetase: CARS2 (112655953), CARS1 (112663209).
  L-Glutamine => Glutaminyl-tRNA. ATP + L-Glutamine + tRNA(Gln) <=> AMP + Diphosphate + Glutaminyl-tRNA (R03652, EC 6.1.1.18). Catalysed by glutaminyl-tRNA synthetase: QARS1 (112665765).
  Glutaminyl-tRNA => L-Glutamyl-tRNA(Gln). Glutaminyl-tRNA + L-Glutamate + Orthophosphate + ADP <=> L-Glutamyl-tRNA(Gln) + L-Glutamine + ATP + H2O (R03905, EC 6.3.5.7). Catalysed by aspartyl-tRNA(Asn)/glutamyl-tRNA(Gln) amidotransferase subunit A: QRSL1; aspartyl-tRNA(Asn)/glutamyl-tRNA(Gln) amidotransferase subunit B: GATB; aspartyl-tRNA(Asn)/glutamyl-tRNA(Gln) amidotransferase subunit C: GATC.
  Glycine => Glycyl-tRNA(Gly). ATP + Glycine + tRNA(Gly) <=> AMP + Diphosphate + Glycyl-tRNA(Gly) (R03654, EC 6.1.1.14). Catalysed by glycyl-tRNA synthetase: GARS1 (112670667).
  L-Histidine => L-Histidyl-tRNA(His). ATP + L-Histidine + tRNA(His) <=> AMP + Diphosphate + L-Histidyl-tRNA(His) (R03655, EC 6.1.1.21). Catalysed by histidyl-tRNA synthetase: 112654286, HARS1 (112658825), HARS2 (112658826).
  L-Isoleucine => L-Isoleucyl-tRNA(Ile). ATP + L-Isoleucine + tRNA(Ile) <=> AMP + Diphosphate + L-Isoleucyl-tRNA(Ile) (R03656, EC 6.1.1.5). Catalysed by isoleucyl-tRNA synthetase: IARS2 (112643120), IARS1 (112644906).
  L-Leucine => L-Leucyl-tRNA. ATP + L-Leucine + tRNA(Leu) <=> AMP + Diphosphate + L-Leucyl-tRNA (R03657, EC 6.1.1.4). Catalysed by leucyl-tRNA synthetase: LARS1 (112659854), LARS2 (112666814).
  L-Lysine => L-Lysyl-tRNA. ATP + L-Lysine + tRNA(Lys) <=> AMP + Diphosphate + L-Lysyl-tRNA (R03658, EC 6.1.1.6). Catalysed by lysyl-tRNA synthetase, class II: KARS1 (112646666).
  L-Methionine => L-Methionyl-tRNA. ATP + L-Methionine + tRNA(Met) <=> AMP + Diphosphate + L-Methionyl-tRNA (R03659, EC 6.1.1.10). Catalysed by methionyl-tRNA synthetase: MARS2 (112656606), MARS1 (112677977).
  L-Methionyl-tRNA + 10-Formyltetrahydrofolate <=> Tetrahydrofolate + N-Formylmethionyl-tRNA (R03940, EC 2.1.2.9). Catalysed by methionyl-tRNA formyltransferase: MTFMT (112675756).
  L-Phenylalanine => L-Phenylalanyl-tRNA(Phe). ATP + L-Phenylalanine + tRNA(Phe) <=> AMP + Diphosphate + L-Phenylalanyl-tRNA(Phe) (R03660, EC 6.1.1.20). Catalysed by phenylalanyl-tRNA synthetase alpha chain: FARS2 (112658869), FARSA (112666584); phenylalanyl-tRNA synthetase beta chain: FARSB (112656619), 112675081.
  L-Proline => L-Prolyl-tRNA(Pro). ATP + L-Proline + tRNA(Pro) <=> AMP + Diphosphate + L-Prolyl-tRNA(Pro) (R03661, EC 6.1.1.15). Catalysed by prolyl-tRNA synthetase: PARS2 (112647077); bifunctional glutamyl/prolyl-tRNA synthetase: EPRS1 (112643124).
  L-Serine => L-Seryl-tRNA(Ser). ATP + L-Serine + tRNA(Ser) <=> AMP + Diphosphate + L-Seryl-tRNA(Ser) (R03662, EC 6.1.1.11). Catalysed by seryl-tRNA synthetase: SARS1 (112640725), SARS2 (112645501).
  L-Threonine => L-Threonyl-tRNA(Thr). ATP + L-Threonine + tRNA(Thr) <=> AMP + Diphosphate + L-Threonyl-tRNA(Thr) (R03663, EC 6.1.1.3). Catalysed by threonyl-tRNA synthetase: TARS1 (112652670), TARS3 (112653338), TARS2 (112664009).
  L-Tryptophan => L-Tryptophanyl-tRNA(Trp). ATP + L-Tryptophan + tRNA(Trp) <=> AMP + Diphosphate + L-Tryptophanyl-tRNA(Trp) (R03664, EC 6.1.1.2). Catalysed by tryptophanyl-tRNA synthetase: WARS1 (112657234), WARS2 (112664114).
  L-Valine => L-Valyl-tRNA(Val). ATP + L-Valine + tRNA(Val) <=> AMP + Diphosphate + L-Valyl-tRNA(Val) (R03665, EC 6.1.1.9). Catalysed by valyl-tRNA synthetase: VARS2 (112641261), VARS1 (112641320).
  L-Aspartate => L-Aspartyl-tRNA(Asp). tRNA(Asp) + L-Aspartate + ATP <=> L-Aspartyl-tRNA(Asp) + Diphosphate + AMP (R05577, EC 6.1.1.12). Catalysed by aspartyl-tRNA synthetase: DARS2 (112648590); aspartyl-tRNA synthetase: DARS1 (112648764).
  L-Glutamate => L-Glutamyl-tRNA(Glu). tRNA(Glu) + L-Glutamate + ATP <=> L-Glutamyl-tRNA(Glu) + Diphosphate + AMP (R05578, EC 6.1.1.17). Catalysed by glutamyl-tRNA synthetase: EARS2 (112640235); bifunctional glutamyl/prolyl-tRNA synthetase: EPRS1.
  L-Serine => L-Seryl-tRNA(Sec). ATP + L-Serine + tRNA(Sec) <=> AMP + Diphosphate + L-Seryl-tRNA(Sec) (R08218, EC 6.1.1.11). Catalysed by seryl-tRNA synthetase: SARS1, SARS2.
  L-Seryl-tRNA(Sec) => O-Phosphoseryl-tRNA(Sec). L-Seryl-tRNA(Sec) + ATP <=> O-Phosphoseryl-tRNA(Sec) + ADP (R08223, EC 2.7.1.164). Catalysed by O-phosphoseryl-tRNA(Sec) kinase: PSTK (112672449).
  O-Phosphoseryl-tRNA(Sec) => L-Selenocysteinyl-tRNA(Sec). O-Phosphoseryl-tRNA(Sec) + Selenophosphoric acid + H2O <=> L-Selenocysteinyl-tRNA(Sec) + 2 Orthophosphate (R08224, EC 2.9.1.2). Catalysed by O-phospho-L-seryl-tRNASec:L-selenocysteinyl-tRNA synthase: SEPSECS (112653248).
